Vitamin B6 metabolism in Alistipes indistinctus YIT 12060
Subsystem of AGORA 1.03 Alistipes indistinctus YIT 12060, a genome-scale metabolic model of Alistipes indistinctus YIT 12060. It holds 14 reactions and 13 genes.

reaction | equation | compartment | EC | gene rule | PMID
E4PD: Erythrose 4-phosphate dehydrogenase | D-Erythrose 4-phosphate + Water + Nicotinamide adenine dinucleotide ⇌ 4-Phospho-D-erythronate + 2 proton + Nicotinamide adenine dinucleotide - reduced | cytosol | 1.2.1.72 | 742725.3.peg.343 | -
PERD: Erythronate 4-phosphate (4per) dehydrogenase | 4-Phospho-D-erythronate + Nicotinamide adenine dinucleotide ⇌ proton + Nicotinamide adenine dinucleotide - reduced + 2-Oxo-3-hydroxy-4-phosphobutanoate | cytosol | 1.1.1.290 | 742725.3.peg.2218 or 742725.3.peg.512 or 742725.3.peg.790 | -
OHPBAT: O-Phospho-4-hydroxy-L-threonine:2-oxoglutarate aminotransferase | L-glutamate(1-) + 2-Oxo-3-hydroxy-4-phosphobutanoate ⇌ 2-Oxoglutarate + O-Phospho-4-hydroxy-L-threonine | cytosol | 2.6.1.52 | 742725.3.peg.435 | -
4HTHRS: 4-Hydroxy-L-threonine synthase | Water + O-Phospho-4-hydroxy-L-threonine → 4-Hydroxy-L-threonine + hydrogenphosphate | cytosol | 4.2.3, 4.2.3.1 | g.27472.CDS.1767 or g.27472.CDS.914 | -
PDX5PS: Pyridoxine 5-phosphate synthase | 1-deoxy-D-xylulose 5-phosphate + Nicotinamide adenine dinucleotide + O-Phospho-4-hydroxy-L-threonine → carbon dioxide + 2 Water + proton + Nicotinamide adenine dinucleotide - reduced + Pyridoxine 5-phosphate + hydrogenphosphate | cytosol | - | 742725.3.peg.1726 | -
PDX5PO: Pyridoxine 5-Phosphate Oxidase | O2 + Pyridoxine 5-phosphate → Hydrogen peroxide + Pyridoxal 5-phosphate | cytosol | - | g.27472.CDS.1823 | -
PDX5PO2: pyridoxine 5-phosphate oxidase (anaerboic | Nicotinamide adenine dinucleotide + Pyridoxine 5-phosphate → proton + Nicotinamide adenine dinucleotide - reduced + Pyridoxal 5-phosphate | cytosol | - | 742725.3.peg.1679 | -
PHTHRDH: NAD-dependent threonine 4-phosphate dehydrogenase | Nicotinamide adenine dinucleotide + O-Phospho-4-hydroxy-L-threonine ⇌ 2-Amino-3-oxo-4-phosphonooxybutyrate + proton + Nicotinamide adenine dinucleotide - reduced | cytosol | - | g.27472.CDS.472 or g.27472.CDS.472 | -
AMOPBHL: 4-hydroxythreonine-4-phosphate dehydrogenase | 2-Amino-3-oxo-4-phosphonooxybutyrate + proton → 3-Amino-2-oxopropyl phosphate + carbon dioxide | cytosol | - | g.27472.CDS.472 | -
PDX5PSYN: pyridoxine 5-phosphate synthase | 3-Amino-2-oxopropyl phosphate + 1-deoxy-D-xylulose 5-phosphate → 2 Water + proton + Pyridoxine 5-phosphate + hydrogenphosphate | cytosol | - | g.27472.CDS.1090 | -
PYDAMK: Pyridoxamine Kinase | ATP + Pyridoxamine → ADP + proton + Pyridoxamine 5-phosphate | cytosol | 2.7.1.35 | g.27472.CDS.570 | -
PYAM5POr: Pyridoxamine 5-Phosphate Oxidase | Water + O2 + Pyridoxamine 5-phosphate → Hydrogen peroxide + Ammonium + Pyridoxal 5-phosphate | cytosol | - | 742725.3.peg.1679 | -
PYDXK: Pyridoxal Kinase | ATP + Pyridoxal → ADP + proton + Pyridoxal 5-phosphate | cytosol | 2.7.1.35 | g.27472.CDS.570 | -
PYDXNK: Pyridoxine Kinase | ATP + Pyridoxine → ADP + proton + Pyridoxine 5-phosphate | cytosol | 2.7.1.35 | g.27472.CDS.570 | -

Genes: g.27472.CDS.1767, g.27472.CDS.914, g.27472.CDS.472, 742725.3.peg.343, 742725.3.peg.435, g.27472.CDS.1823, 742725.3.peg.1679, 742725.3.peg.1726, g.27472.CDS.1090, 742725.3.peg.2218, 742725.3.peg.512, 742725.3.peg.790, g.27472.CDS.570